Path2Models BMID000000141120: Isoquinoline alkaloid biosynthesis
Organism: Roseobacter litoralis (strain ATCC 49566 / DSM 6996 / JCM 21268 / NBRC 15278 / OCh 149)
3 reactions and 6 genes.
The model assigns no subsystems; reactions are grouped by the KEGG pathway of their KEGG reaction, so a group may be only a fragment of its pathway. Arrows are two-way because the pipeline did not curate directions.

- H2O + dopamine + dioxygen <=> 3,4-dihydroxyphenylacetaldehyde + NH4(+) + hydrogen peroxide in the intracellular. 4-(2-Aminoethyl)-1,2-benzenediol:oxygen oxidoreductase(deaminating)(flavin-containing) (EC 1.4.3.21, 1.4.3.4, 1.4.3.6, 1.4.9.2), encoded by RLO149_c016630 or RLO149_c040730. KEGG R04300.
- H(+) + H2O + dioxygen + L-tyrosine zwitterion <=> H(+) + NH4(+) + 3-(4-hydroxyphenyl)pyruvate + hydrogen peroxide in the intracellular. L-Tyrosine:oxygen oxidoreductase (deaminating) (EC 1.4.3.2), encoded by RLO149_c001460 or RLO149_c005390 or RLO149_c027470 or RLO149_c029680. KEGG R00729.
- 2-oxoglutarate + L-tyrosine zwitterion <=> 3-(4-hydroxyphenyl)pyruvate + L-glutamate in the intracellular. L-tyrosine:2-oxoglutarate aminotransferase (EC 2.6.1.1, 2.6.1.5, 2.6.1.57, 2.6.1.9), encoded by RLO149_c005390 or RLO149_c027470 or RLO149_c029680 or RLO149_c001460. KEGG R00734.